One subsystem of 818.23 (emmamglass/PATHGENN), a genome-scale metabolic model of Bacteroides thetaiotaomicron: 21 reactions and 76 genes.
The model file names no subsystems; reactions are grouped by the subsystem or pathway that their identifiers have in BiGG, VMH, KEGG or MetaCyc, so a group may be only a fragment of its pathway.
Identifiers like pgm:PGRAT_12305 are KEGG genes, often of other species, which seem to stand in for this genome's matching genes.

reaction | equation | compartment | EC | gene rule | PMID
Lactose galactohydrolase | beta-Lactose + H2O <=> beta D-Galactose + ALPHA-D-GLUCOSE | cytosol | 3.2.1.108 | pgm:PGRAT_12305 or btho:Btheta7330_04960 or btho:Btheta7330_00849 or btho:Btheta7330_03865 or aex:Astex_3604 or pmw:B2K_29645 or btho:Btheta7330_01434 or gma:AciX8_2235 or bth:BT_2969 or ccm:Ccan_15520 or lrs:PX52LOC_03356 or coc:Coch_1011 or btho:Btheta7330_02606 or btho:Btheta7330_03323 or vbh:CMV30_05015 or sbh:SBI_02640 or bth:BT_0983 or bcel:BcellWH2_03602 or fgl:EM308_01340 or luo:HHL09_23130 or pbk:Back11_57910 or btho:Btheta7330_02901 or dys:G7050_11075 or alus:STSP2_02529 or btho:Btheta7330_03305 or btho:Btheta7330_04176 or psn:Pedsa_3402 or ttj:TTHB032 or ttf:THTE_2820 or paeh:H70357_13430 or grc:GI584_08315 or btho:Btheta7330_05009 or tth:TT_P0220 or bth:BT_3293 or btho:Btheta7330_02377 or pbas:SMSP2_00788 or tsc:TSC_c19250 or pbu:L21SP3_00392 | -
Sucrose Alpha-Glucohydrolase | Sucrose + H2O <=> D-Fructose + ALPHA-D-GLUCOSE | cytosol | 3.2.1.10, 3.2.1.20, 3.2.1.26 | gsr:GS3922_12440 or bth:BT_1760 or mas:Mahau_2677 or btho:Btheta7330_02273 or btho:Btheta7330_01141 or acm:AciX9_0202 or btho:Btheta7330_00616 or btho:Btheta7330_00033 or btho:Btheta7330_03232 or ruf:TH63_00410 or btho:Btheta7330_05001 or btho:Btheta7330_05008 or mbas:ALGA_4111 or btho:Btheta7330_05136 or btho:Btheta7330_00620 or paen:P40081_27155 or alo:CRK57371 or arb:A9P82_00655 or dori:FH5T_02365 or halm:FCF25_01030 | -
Stachyose Fructohydrolase | Stachyose + H2O <=> Manninotriose + D-Fructose | cytosol | 3.2.1.26 | bth:BT_1760 or paen:P40081_27155 or halm:FCF25_01030 | -
Raffinose Fructohydrolase | Melitose + H2O <=> Melibiose + D-Fructose | cytosol | 3.2.1.26 | bth:BT_1760 or paen:P40081_27155 or halm:FCF25_01030 | -
Melibiose Galactohydrolase | H2O + Melibiose <=> alpha-D-Galactose + ALPHA-D-GLUCOSE | cytosol | 3.2.1.22 | bxy:BXY_27370 or btho:Btheta7330_05148 or emg:BBD33_14140 or btho:Btheta7330_00053 or bth:BT_3592 or btho:Btheta7330_05150 | -
R06070 | H2O + Melitose <=> Sucrose + alpha-D-Galactose | cytosol | 3.2.1.-, 3.2.1.22 | bxy:BXY_27370 or btho:Btheta7330_05148 or emg:BBD33_14140 or btho:Btheta7330_00053 or bth:BT_3592 or btho:Btheta7330_05150 | -
1-alpha-D-Galactosyl-myo-inositol:sucrose | Sucrose + Galactinol <=> L-Inositol + Melitose | cytosol | 2.4.1.82 | mas:Mahau_2006 | -
3-O-Alpha-D-Galactosyl-1D-Myo-Inositol Galactohydrolase | Galactinol + H2O <=> Galactose + L-Inositol | cytosol | 3.2.1.22 | bxy:BXY_27370 or btho:Btheta7330_05148 or emg:BBD33_14140 or btho:Btheta7330_00053 or bth:BT_3592 or btho:Btheta7330_05150 | -
Galactose Oxidase | O2 + Galactose + H2O => H2O2 + D-Galactonate + H+ | cytosol | 1.1.3.9 | age:AA314_04964 or msd:MYSTI_05030 | -
Manninotriose Galactohydrolase | H2O + Manninotriose <=> Galactose + Melibiose | cytosol | 3.2.1.22 | bxy:BXY_27370 or btho:Btheta7330_05148 or emg:BBD33_14140 or btho:Btheta7330_00053 or bth:BT_3592 or btho:Btheta7330_05150 | -
Galactosylglycerol Galactohydrolase | Galactosylglycerol + H2O <=> Glycerol + Galactose | cytosol | 3.2.1.22 | bxy:BXY_27370 or btho:Btheta7330_05148 or emg:BBD33_14140 or btho:Btheta7330_00053 or bth:BT_3592 or btho:Btheta7330_05150 | -
Melibiitol Galactohydrolase | Melibiitol + H2O <=> Galactose + Sorbitol | cytosol | 3.2.1.22 | bxy:BXY_27370 or btho:Btheta7330_05148 or emg:BBD33_14140 or btho:Btheta7330_00053 or bth:BT_3592 or btho:Btheta7330_05150 | -
Epimelibiose Galactohydrolase | Epimelibiose + H2O <=> D-Mannose + Galactose | cytosol | 3.2.1.22 | bxy:BXY_27370 or btho:Btheta7330_05148 or emg:BBD33_14140 or btho:Btheta7330_00053 or bth:BT_3592 or btho:Btheta7330_05150 | -
ATP:D-galactose 1-phosphotransferase | ATP + Galactose <=> D-Galactose 1-phosphate + ADP + H+ | cytosol | 2.7.1.6 | btho:Btheta7330_03010 | -
R03634 | H2O + Stachyose <=> Melitose + alpha-D-Galactose | cytosol | 3.2.1.22 | bxy:BXY_27370 or btho:Btheta7330_05148 or emg:BBD33_14140 or btho:Btheta7330_00053 or bth:BT_3592 or btho:Btheta7330_05150 | -
4-epimerase | UDP-glucose <=> UDP-galactose | cytosol | 5.1.3.2 | fcr:HYN56_01755 or bvs:BARVI_07710 or btho:Btheta7330_02137 or bacq:DOE78_09660 | -
CTP:D-Tagatose 6-phosphate 1-phosphotransferase | D-Tagatose 6-phosphate + CTP <=> D-Tagatose 1,6-biphosphate + H+ + CDP | cytosol | 2.7.1.11 | btho:Btheta7330_01638 or bth:BT_2062 | -
ITP:D-Tagatose 6-phosphate 1-phosphotransferase | ITP + D-Tagatose 6-phosphate <=> H+ + IDP + D-Tagatose 1,6-biphosphate | cytosol | 2.7.1.11 | btho:Btheta7330_01638 or bth:BT_2062 | -
UTP:D-Tagatose 6-phosphate 1-phosphotransferase | UTP + D-Tagatose 6-phosphate <=> UDP + H+ + D-Tagatose 1,6-biphosphate | cytosol | 2.7.1.11 | btho:Btheta7330_01638 or bth:BT_2062 | -
ATP:D-tagatose-6-phosphate 1-phosphotransferase | ATP + D-Tagatose 6-phosphate <=> ADP + H+ + D-Tagatose 1,6-biphosphate | cytosol | 2.7.1.11, 2.7.1.144, 2.7.1.56 | btho:Btheta7330_01638 or bth:BT_2062 or bth:BT_3356 | -
Protein-N(pai)-phosphohistidine:sugar N(pai)-phosphotransferase | Dulcose + Protein N-pros-phosphohistidine <=> Galactitol 1-phosphate + Protein histidine | cytosol | 2.7.1.69 | btho:Btheta7330_04116 | -

Subsystem: Galactose metabolism